Valine, leucine, and isoleucine metabolism in Homo sapiens
Subsystem of A549_ATCC_Zielinski_2017_core (PhysiCelldFBA/dfba_sbml_models), a genome-scale metabolic model of Homo sapiens. It holds 21 reactions and 22 genes.
The model file names no subsystems; reactions are grouped by the subsystem or pathway that their identifiers have in BiGG, VMH, KEGG or MetaCyc, so a group may be only a fragment of its pathway.

1. isoleucine transaminase, EC 2.6.1.42
   2-Oxoglutarate + L-Isoleucine <-> (S)-3-Methyl-2-oxopentanoate + L-Glutamate  (cytosol)
   Genes: BCAT1

2. leucine transaminase, EC 2.6.1.42, 2.6.1.6, 2.6.1.67
   2-Oxoglutarate + L-Leucine <-> 4-Methyl-2-oxopentanoate + L-Glutamate  (cytosol)
   Genes: BCAT1

3. valine transaminase, EC 2.6.1.42, 2.6.1.6
   2-Oxoglutarate + L-Valine <-> 3-Methyl-2-oxobutanoate + L-Glutamate  (cytosol)
   Genes: BCAT1

4. 2-oxoisovalerate dehydrogenase (acylating; 4-methyl-2-oxopentaoate), mitochondrial, EC 1.2.1, 1.2.1.25
   4-Methyl-2-oxopentanoate + CoA + NAD+ -> CO2 + Isovaleryl-CoA + NADH  (mitochondrion)
   Genes: (BCKDHA and BCKDHB and DBT and DLD) or (BCKDHA and BCKDHB and DBT and DLD)

5. acyl-CoA dehydrogenase (isovaleryl-CoA), mitochondrial, EC 1.3.8.4, 1.3.8.7, 1.3.99.10
   FAD + Isovaleryl-CoA -> 3-Methylbut-2-enoyl-CoA + FADH2  (mitochondrion)
   Genes: IVD

6. methylcrotonoyl-CoA carboxylase, mitochondrial, EC 6.4.1.4
   3-Methylbut-2-enoyl-CoA + ATP + Bicarbonate <-> 3-Methylglutaconyl-CoA + ADP + H+ + Phosphate  (mitochondrion)
   Genes: MCCC1 and MCCC2

7. methylglutaconyl-CoA hydratase (reversible), mitochondrial, EC 4.2.1.18
   3-Methylglutaconyl-CoA + H2O <-> Hydroxymethylglutaryl-CoA  (mitochondrion)
   Genes: AUH

8. 2-oxoisovalerate dehydrogenase (acylating; 3-methyl-2-oxobutanoate), mitochondrial, EC 1.2.1.25
   3-Methyl-2-oxobutanoate + CoA + NAD+ -> CO2 + Isobutyryl-CoA + NADH  (mitochondrion)
   Genes: (BCKDHA and BCKDHB and DBT and DLD) or (BCKDHA and BCKDHB and DBT and DLD)

9. acyl-CoA dehydrogenase (isobutyryl-CoA), mitochondrial, EC 1.3.8, 1.3.99.3
   FAD + Isobutyryl-CoA -> 2-Methylprop-2-enoyl-CoA + FADH2  (mitochondrion)
   Genes: ACADM or ACAD8

10. 3-hydroxyacyl-CoA dehydratase (3-hydroxyisobutyryl-CoA) (mitochondria), EC 4.2.1.17
   2-Methylprop-2-enoyl-CoA + H2O <-> (S)-3-Hydroxyisobutyryl-CoA  (mitochondrion)
   Genes: ECHS1 or (HADHA and HADHB)

11. 3-hydroxyisobutyryl-CoA hydrolase, mitochondrial, EC 3.1.2.4
   (S)-3-Hydroxyisobutyryl-CoA + H2O -> 3-Hydroxy-2-methylpropanoate + CoA + H+  (mitochondrion)

12. 3-hydroxyisobutyrate dehydrogenase, mitochondrial, EC 1.1.1.31
   3-Hydroxy-2-methylpropanoate + NAD+ <-> 2-Methyl-3-oxopropanoate + H+ + NADH  (mitochondrion)
   Genes: HIBADH

13. malonate-semialdehyde dehydrogenase (acetylating), mitochondrial, EC 1.2.1.18
   2-Methyl-3-oxopropanoate + CoA + NAD+ -> H+ + (R)-Methylmalonyl-CoA + NADH  (mitochondrion)

14. methylmalonyl-CoA epimerase/racemase, EC 5.1.99.1
   (R)-Methylmalonyl-CoA <-> (S)-Methylmalonyl-CoA  (mitochondrion)
   Genes: MCEE

15. methylmalonyl-CoA mutase, EC 5.4.99.2
   (R)-Methylmalonyl-CoA <-> Succinyl-CoA  (mitochondrion)
   Genes: MMUT

16. 2-oxoisovalerate dehydrogenase (acylating; 3-methyl-2-oxopentanoate), mitochondrial, EC 1.2.1, 1.2.1.25
   (S)-3-Methyl-2-oxopentanoate + CoA + NAD+ -> 2-Methylbutanoyl-CoA + CO2 + NADH  (mitochondrion)
   Genes: (BCKDHA and BCKDHB and DBT and DLD) or (BCKDHA and BCKDHB and DBT and DLD)

17. acyl-CoA dehydrogenase (2-methylbutanoyl-CoA), mitochondrial, EC 1.3.99.3
   2-Methylbutanoyl-CoA + FAD -> trans-2-Methylbut-2-enoyl-CoA + FADH2  (mitochondrion)
   Genes: ACADSB or ACADM

18. 2-Methylprop-2-enoyl-CoA (2-Methylbut-2-enoyl-CoA), mitochondrial, EC 4.2.1.17
   trans-2-Methylbut-2-enoyl-CoA + H2O <-> (S)-3-Hydroxy-2-methylbutyryl-CoA  (mitochondrion)
   Genes: ECHS1 or (HADHA and HADHB)

19. 3-hydroxyacyl-CoA dehydrogenase (2-Methylacetoacetyl-CoA), mitochondrial, EC 1.1.1.178, 1.1.1.35
   (S)-3-Hydroxy-2-methylbutyryl-CoA + NAD+ <-> 2-Methyl-3-acetoacetyl-CoA + H+ + NADH  (mitochondrion)
   Genes: HSD17B10

20. acetyl-CoA C-acetyltransferase, mitochondrial, EC 2.3.1.16, 2.3.1.9
   2-Methyl-3-acetoacetyl-CoA + CoA <-> Acetyl-CoA + Propanoyl-CoA  (mitochondrion)
   Genes: ACAT1

21. Propionyl-CoA carboxylase, mitochondrial, EC 6.4.1.3
   ATP + Bicarbonate + Propanoyl-CoA -> ADP + H+ + (S)-Methylmalonyl-CoA + Phosphate  (mitochondrion)
   Genes: PCCA and PCCB